Exchange and demand reactions in Streptococcus mutans UA159
Subsystem of 210007.7 (emmamglass/PATHGENN), a genome-scale metabolic model of Streptococcus mutans UA159. It holds 52 reactions.

Boundary reactions, extracellular, both ways: K+; Folate; Trithionate; Nitrate; L-Valine; L-Histidine; L-Leucine; L-Proline; Deoxyuridine; PAN; Sulfite; Cl-; Thiamin; Mn2+; Phosphate; Riboflavin; Pyridoxol; Fe2+; L-Methionine; Tetrathionate; L-Phenylalanine; Mg; Nicotinamide; L-Tyrosine; Ca2+; BIOT; Co2+; L-Glutamate; Na+; L-Tryptophan; Thyminose; Sulfate; Inosine; H+; methymenaquinol 7; H2O; Nitrite; Ubiquinol-8; D-fructose-6-phosphate; L-Alanine; L-Arginine; L-Asparagine; L-Aspartate; L-Cysteine; L-Glutamine; Glycine; L-Isoleucine; L-Lysine; L-Serine; L-Threonine; D-Glucose.

Boundary reactions, cytosol, leaves the system: Biomass.